2-Oxocarboxylic acid metabolism - Arthrobacter agilis
KEGG pathway aagi01210
Organism: Arthrobacter agilis (Prokaryotes > Bacteria > Actinomycetota > Arthrobacter)
The steps and any description are KEGG's general ones. This genome's genes are matched to them by orthology.
Only part of this genome's gene assignments is listed here.
Class: Pathway map

2-Oxocarboxylic acids, also called 2-oxo acids and alpha-keto acids, are the most elementary set of metabolites that includes pyruvate (2-oxopropanoate), 2-oxobutanoate, oxaloacetate (2-oxosuccinate) and 2-oxoglutarate. This diagram illustrates the architecture of chain extension and modification reaction modules for 2-oxocarboxylic acids. The chain extension module RM001 is a tricarboxylic pathway where acetyl-CoA derived carbon is used to extend the chain length by one. The chain modification modules RM002 (including RM032) and RM033, together with a reductive amination step (RC00006 or RC00036), generate basic and branched-chain amino acids, respectively. The modification module RM030 is used in the biosynthesis of glucosinolates, a class of plant secondary metabolites, for conversion to oxime followed by addition of thio-glucose moiety. Furthermore, the chain extension from 2-oxoadipate to 2-oxosuberate is followed by coenzyme B biosynthesis in methonogenic archaea.

## Valine/isoleucine biosynthesis, pyruvate => valine / 2-oxobutanoate => isoleucine (module M00019, complete in this genome)
(1) Pyruvate => (S)-2-Acetolactate. (S)-2-Acetolactate + CO2 <=> 2 Pyruvate (R00226, EC 2.2.1.6). Catalysed by acetolactate synthase I/II/III large subunit: ilvB (NCTC2676_1_00538), ilvB1 (NCTC2676_1_01781), ilvG (NCTC2676_1_02841); acetolactate synthase I/III small subunit: ilvH (NCTC2676_1_01780).
(2) (S)-2-Acetolactate <=> 3-Hydroxy-3-methyl-2-oxobutanoic acid (R05071, EC 1.1.1.86). Catalysed by ketol-acid reductoisomerase: ilvC (NCTC2676_1_01779).
(3) 3-Hydroxy-3-methyl-2-oxobutanoic acid => (R)-2,3-Dihydroxy-3-methylbutanoate. (R)-2,3-Dihydroxy-3-methylbutanoate + NADP+ <=> 3-Hydroxy-3-methyl-2-oxobutanoic acid + NADPH + H+ (R04440, EC 1.1.1.86). Catalysed by ketol-acid reductoisomerase: ilvC.
- Alternative to steps 2-3: (S)-2-Acetolactate => (R)-2,3-Dihydroxy-3-methylbutanoate. (R)-2,3-Dihydroxy-3-methylbutanoate + NADP+ <=> (S)-2-Acetolactate + NADPH + H+ (R04439, EC 1.1.1.86). Catalysed by ketol-acid reductoisomerase: ilvC.
(4) (R)-2,3-Dihydroxy-3-methylbutanoate => 3-Methyl-2-oxobutanoic acid. (R)-2,3-Dihydroxy-3-methylbutanoate <=> 3-Methyl-2-oxobutanoic acid + H2O (R04441, EC 4.2.1.9). Catalysed by dihydroxy-acid dehydratase: ilvD (NCTC2676_1_01782).
(5) 3-Methyl-2-oxobutanoic acid <=> L-Valine. L-Valine + 2-Oxoglutarate <=> 3-Methyl-2-oxobutanoic acid + L-Glutamate (R01214, EC 2.6.1.42). Catalysed by branched-chain amino acid aminotransferase: ilvE (NCTC2676_1_01770).
(6) New starting compound: 2-Oxobutanoate => (S)-2-Aceto-2-hydroxybutanoate. Pyruvate + 2-Oxobutanoate <=> (S)-2-Aceto-2-hydroxybutanoate + CO2 (R08648, EC 2.2.1.6). Catalysed by acetolactate synthase I/II/III large subunit: ilvB, ilvB1, ilvG; acetolactate synthase I/III small subunit: ilvH.
(7) (S)-2-Aceto-2-hydroxybutanoate <=> (R)-3-Hydroxy-3-methyl-2-oxopentanoate (R05069, EC 1.1.1.86). Catalysed by ketol-acid reductoisomerase: ilvC.
(8) (R)-3-Hydroxy-3-methyl-2-oxopentanoate => (R)-2,3-Dihydroxy-3-methylpentanoate. (R)-2,3-Dihydroxy-3-methylpentanoate + NADP+ <=> (R)-3-Hydroxy-3-methyl-2-oxopentanoate + NADPH + H+ (R05068, EC 1.1.1.86). Catalysed by ketol-acid reductoisomerase: ilvC.
(9) (R)-2,3-Dihydroxy-3-methylpentanoate => (S)-3-Methyl-2-oxopentanoic acid. (R)-2,3-Dihydroxy-3-methylpentanoate <=> (S)-3-Methyl-2-oxopentanoic acid + H2O (R05070, EC 4.2.1.9). Catalysed by dihydroxy-acid dehydratase: ilvD.
(10) (S)-3-Methyl-2-oxopentanoic acid <=> L-Isoleucine. L-Isoleucine + 2-Oxoglutarate <=> (S)-3-Methyl-2-oxopentanoic acid + L-Glutamate (R02199, EC 2.6.1.42). Catalysed by branched-chain amino acid aminotransferase: ilvE.

## Citrate cycle, first carbon oxidation, oxaloacetate => 2-oxoglutarate (module M00010, complete in this genome)
(1) Oxaloacetate + Acetyl-CoA => Citrate. Citrate + CoA <=> Acetyl-CoA + H2O + Oxaloacetate (R00351, EC 2.3.3.1, 2.3.3.5). Catalysed by citrate synthase: gltA2 (NCTC2676_1_02124); 2-methylcitrate synthase: gltA (NCTC2676_1_01042).
(2) Citrate => Isocitrate. Citrate <=> cis-Aconitate + H2O (R01325, EC 4.2.1.3). Catalysed by aconitate hydratase: acnA (NCTC2676_1_00552). Then: Isocitrate <=> cis-Aconitate + H2O (R01900, EC 4.2.1.3). Catalysed by aconitate hydratase: acnA. Alternatively: Citrate <=> Isocitrate (R01324, EC 4.2.1.3). Catalysed by aconitate hydratase: acnA.
(3) Isocitrate => 2-Oxoglutarate. Isocitrate + NADP+ <=> Oxalosuccinate + NADPH + H+ (R01899, EC 1.1.1.42). Catalysed by isocitrate dehydrogenase: icd (NCTC2676_1_00695). Then: Oxalosuccinate <=> 2-Oxoglutarate + CO2 (R00268, EC 1.1.1.42). Catalysed by isocitrate dehydrogenase: icd. Alternatively: Isocitrate + NADP+ <=> 2-Oxoglutarate + CO2 + NADPH + H+ (R00267, EC 1.1.1.42). Catalysed by isocitrate dehydrogenase: icd.

## Ornithine biosynthesis, glutamate => ornithine (module M00028, complete in this genome)
(1) L-Glutamate => N-Acetyl-L-glutamate. Acetyl-CoA + L-Glutamate <=> CoA + N-Acetyl-L-glutamate (R00259, EC 2.3.1.1). Catalysed by amino-acid N-acetyltransferase: argA (NCTC2676_1_00113); glutamate N-acetyltransferase / amino-acid N-acetyltransferase: argJ (NCTC2676_1_01012).
(2) N-Acetyl-L-glutamate => N-Acetyl-L-glutamate 5-phosphate. ATP + N-Acetyl-L-glutamate <=> ADP + N-Acetyl-L-glutamate 5-phosphate (R02649, EC 2.7.2.8). Catalysed by acetylglutamate kinase: argB (NCTC2676_1_01013).
(3) N-Acetyl-L-glutamate 5-phosphate => N-Acetyl-L-glutamate 5-semialdehyde. N-Acetyl-L-glutamate 5-semialdehyde + Orthophosphate + NADP+ <=> N-Acetyl-L-glutamate 5-phosphate + NADPH + H+ (R03443, EC 1.2.1.38). Catalysed by N-acetyl-gamma-glutamyl-phosphate reductase: argC (NCTC2676_1_01011).
(4) N-Acetyl-L-glutamate 5-semialdehyde => N-Acetylornithine. N-Acetylornithine + 2-Oxoglutarate <=> N-Acetyl-L-glutamate 5-semialdehyde + L-Glutamate (R02283, EC 2.6.1.11). Catalysed by acetylornithine/N-succinyldiaminopimelate aminotransferase: argD (NCTC2676_1_01014).
(5) N-Acetylornithine => L-Ornithine. N-Acetylornithine + L-Glutamate <=> L-Ornithine + N-Acetyl-L-glutamate (R02282, EC 2.3.1.35). Catalysed by glutamate N-acetyltransferase / amino-acid N-acetyltransferase: argJ.

## Leucine biosynthesis, 2-oxoisovalerate => 2-oxoisocaproate (module M00432, complete in this genome)
(1) 3-Methyl-2-oxobutanoic acid + Acetyl-CoA => alpha-Isopropylmalate. alpha-Isopropylmalate + CoA <=> Acetyl-CoA + 3-Methyl-2-oxobutanoic acid + H2O (R01213, EC 2.3.3.13). Catalysed by 2-isopropylmalate synthase: leuA (NCTC2676_1_01423).
(2) alpha-Isopropylmalate => (2R,3S)-3-Isopropylmalate. alpha-Isopropylmalate <=> 2-Isopropylmaleate + H2O (R03968, EC 4.2.1.33). Catalysed by 3-isopropylmalate/(R)-2-methylmalate dehydratase large subunit: leuC (NCTC2676_1_01754); 3-isopropylmalate/(R)-2-methylmalate dehydratase small subunit: leuD (NCTC2676_1_01753). Then: (2R,3S)-3-Isopropylmalate <=> 2-Isopropylmaleate + H2O (R04001, EC 4.2.1.33). Catalysed by 3-isopropylmalate/(R)-2-methylmalate dehydratase large subunit: leuC; 3-isopropylmalate/(R)-2-methylmalate dehydratase small subunit: leuD.
(3) (2R,3S)-3-Isopropylmalate => 4-Methyl-2-oxopentanoate. (2R,3S)-3-Isopropylmalate + NAD+ <=> (2S)-2-Isopropyl-3-oxosuccinate + NADH + H+ (R04426, EC 1.1.1.85). Catalysed by 3-isopropylmalate dehydrogenase: leuB (NCTC2676_1_01771). Then: 4-Methyl-2-oxopentanoate + CO2 <=> (2S)-2-Isopropyl-3-oxosuccinate (R01652). Non-enzymatic.

## Isoleucine biosynthesis, pyruvate => 2-oxobutanoate (module M00535, partly present)
(1) Pyruvate => (R)-2-Methylmalate. Reaction R07399.
(2) (R)-2-Methylmalate => 2-Methylmaleate. (R)-2-Methylmalate <=> 2-Methylmaleate + H2O (R03896, EC 4.2.1.35). Catalysed by 3-isopropylmalate/(R)-2-methylmalate dehydratase large subunit: leuC; 3-isopropylmalate/(R)-2-methylmalate dehydratase small subunit: leuD.
(3) 2-Methylmaleate => D-erythro-3-Methylmalate. 2-Methylmaleate + H2O <=> D-erythro-3-Methylmalate (R03898, EC 4.2.1.35). Catalysed by 3-isopropylmalate/(R)-2-methylmalate dehydratase large subunit: leuC; 3-isopropylmalate/(R)-2-methylmalate dehydratase small subunit: leuD.
(4) D-erythro-3-Methylmalate => 2-Oxobutanoate. 2-Oxobutanoate + CO2 + NADH + H+ <=> D-erythro-3-Methylmalate + NAD+ (R00994, EC 1.1.1.85). Catalysed by 3-isopropylmalate dehydrogenase: leuB.

## Further reactions
- L-Aspartate => 4-Phospho-L-aspartate. ATP + L-Aspartate <=> ADP + 4-Phospho-L-aspartate (R00480, EC 2.7.2.4). Catalysed by aspartate kinase: lysC (NCTC2676_1_00328).
- 4-Phospho-L-aspartate => L-Aspartate 4-semialdehyde. L-Aspartate 4-semialdehyde + Orthophosphate + NADP+ <=> 4-Phospho-L-aspartate + NADPH + H+ (R02291, EC 1.2.1.11). Catalysed by aspartate-semialdehyde dehydrogenase: asd (NCTC2676_1_02375).
- 2-Oxoglutarate <=> L-Glutamate. L-Alanine + 2-Oxoglutarate <=> Pyruvate + L-Glutamate (R00258, EC 2.6.1.2). Catalysed by alanine-synthesizing transaminase: aspC_2 (NCTC2676_1_02166).
- Links 2-Oxoglutarate + L-Phenylalanine and L-Glutamate + Phenylpyruvate. L-Phenylalanine + 2-Oxoglutarate <=> Phenylpyruvate + L-Glutamate (R00694, EC 2.6.1.1). Catalysed by aspartate aminotransferase: aspC_1 (NCTC2676_1_00952), NCTC2676_1_02351.
- Links 2-Oxoglutarate + L-Tyrosine and L-Glutamate + 3-(4-Hydroxyphenyl)pyruvate. L-Tyrosine + 2-Oxoglutarate <=> 3-(4-Hydroxyphenyl)pyruvate + L-Glutamate (R00734, EC 2.6.1.1). Catalysed by aspartate aminotransferase: aspC_1, NCTC2676_1_02351.
- 2-Oxoglutarate => Succinyl-CoA. 2-Oxoglutarate + CoA + NAD+ <=> Succinyl-CoA + CO2 + NADH + H+ (R08549, EC 1.2.1.105). Catalysed by dihydrolipoyl dehydrogenase: pdhD_1 (NCTC2676_1_01119); multifunctional 2-oxoglutarate metabolism enzyme: kgd (NCTC2676_1_01961).
- 2-Oxoadipate => Glutaryl-CoA. 2-Oxoadipate + CoA + NAD+ <=> Glutaryl-CoA + CO2 + NADH + H+ (R01933, EC 1.2.1.-). Catalysed by dihydrolipoyl dehydrogenase: pdhD_1.
- 2-Oxoadipate <=> L-2-Aminoadipate. L-2-Aminoadipate + 2-Oxoglutarate <=> 2-Oxoadipate + L-Glutamate (R01939, EC 2.6.1.39). Catalysed by 2-aminoadipate transaminase: lysN_2 (NCTC2676_1_02885).
- Pyruvate => Acetyl-CoA. Pyruvate + CoA + NAD+ <=> Acetyl-CoA + CO2 + NADH + H+ (R00209, EC 1.2.1.104). Catalysed by pyruvate dehydrogenase E1 component: aceE (NCTC2676_1_01655); dihydrolipoyl dehydrogenase: pdhD_1; pyruvate dehydrogenase E2 component (dihydrolipoyllysine-residue acetyltransferase): dlaT (NCTC2676_1_01118).
- 3-Methyl-2-oxobutanoic acid => 2-Methylpropanoyl-CoA. 3-Methyl-2-oxobutanoic acid + CoA + NAD+ <=> 2-Methylpropanoyl-CoA + CO2 + NADH + H+ (R01210, EC 1.2.1.25). Catalysed by 2-oxoisovalerate dehydrogenase E1 component subunit alpha: pdhA_1 (NCTC2676_1_00925), pdhA_2 (NCTC2676_1_02506), pdhA_3 (NCTC2676_1_02889); 2-oxoisovalerate dehydrogenase E1 component subunit beta: NCTC2676_1_00926, pdhB_1 (NCTC2676_1_02505), pdhB_2 (NCTC2676_1_02888); dihydrolipoyl dehydrogenase: pdhD_1; 2-oxoisovalerate dehydrogenase E2 component (dihydrolipoyl transacylase): pdhC_1 (NCTC2676_1_00927), pdhC_2 (NCTC2676_1_02504), pdhC_3 (NCTC2676_1_02887).
- 2-Oxobutanoate <=> (S)-2-Aminobutanoate. (S)-2-Aminobutanoate + 2-Oxoglutarate <=> 2-Oxobutanoate + L-Glutamate (R10991, EC 2.6.1.42). Catalysed by branched-chain amino acid aminotransferase: ilvE.
- (S)-3-Methyl-2-oxopentanoic acid => (S)-2-Methylbutanoyl-CoA. (S)-3-Methyl-2-oxopentanoic acid + CoA + NAD+ <=> (S)-2-Methylbutanoyl-CoA + CO2 + NADH + H+ (R03171, EC 1.2.1.25). Catalysed by 2-oxoisovalerate dehydrogenase E1 component subunit alpha: pdhA_1, pdhA_2, pdhA_3; 2-oxoisovalerate dehydrogenase E1 component subunit beta: NCTC2676_1_00926, pdhB_1, pdhB_2; dihydrolipoyl dehydrogenase: pdhD_1; 2-oxoisovalerate dehydrogenase E2 component (dihydrolipoyl transacylase): pdhC_1, pdhC_2, pdhC_3.
- Oxaloacetate <=> L-Aspartate. L-Aspartate + 2-Oxoglutarate <=> Oxaloacetate + L-Glutamate (R00355, EC 2.6.1.1). Catalysed by aspartate aminotransferase: aspC_1, NCTC2676_1_02351.
- alpha-Isopropylmalate => (2R,3S)-3-Isopropylmalate. (2R,3S)-3-Isopropylmalate <=> alpha-Isopropylmalate (R10170, EC 4.2.1.33). Catalysed by 3-isopropylmalate/(R)-2-methylmalate dehydratase large subunit: leuC; 3-isopropylmalate/(R)-2-methylmalate dehydratase small subunit: leuD.
- (2R,3S)-3-Isopropylmalate => 4-Methyl-2-oxopentanoate. (2R,3S)-3-Isopropylmalate + NAD+ <=> 4-Methyl-2-oxopentanoate + CO2 + NADH + H+ (R10052, EC 1.1.1.85). Catalysed by 3-isopropylmalate dehydrogenase: leuB.
- 4-Methyl-2-oxopentanoate <=> L-Leucine. L-Leucine + 2-Oxoglutarate <=> 4-Methyl-2-oxopentanoate + L-Glutamate (R01090, EC 2.6.1.42). Catalysed by branched-chain amino acid aminotransferase: ilvE.
- 4-Methyl-2-oxopentanoate => 3-Methylbutanoyl-CoA. 4-Methyl-2-oxopentanoate + CoA + NAD+ <=> 3-Methylbutanoyl-CoA + CO2 + NADH + H+ (R01651, EC 1.2.1.25). Catalysed by 2-oxoisovalerate dehydrogenase E1 component subunit alpha: pdhA_1, pdhA_2, pdhA_3; 2-oxoisovalerate dehydrogenase E1 component subunit beta: NCTC2676_1_00926, pdhB_1, pdhB_2; dihydrolipoyl dehydrogenase: pdhD_1; 2-oxoisovalerate dehydrogenase E2 component (dihydrolipoyl transacylase): pdhC_1, pdhC_2, pdhC_3.
- L-Alanine <=> Pyruvate. L-Alanine + Glyoxylate <=> Pyruvate + Glycine (R00369, EC 2.6.1.-). Catalysed by 2-aminoadipate transaminase: lysN_2.
- 2-(2'-Methylthio)ethylmalic acid <=> 3-(2'-Methylthio)ethylmalic acid (R08620, EC 4.2.1.170). Catalysed by 3-isopropylmalate/(R)-2-methylmalate dehydratase large subunit: leuC.
- Links 2-Oxo-5-methylthiopentanoic acid and Homomethionine. 2-Oxo-5-methylthiopentanoic acid + L-Amino acid <=> Homomethionine + 2-Oxo acid (R08622, EC 2.6.1.-). Catalysed by branched-chain amino acid aminotransferase: ilvE.
- 2-(3'-Methylthio)propylmalic acid <=> 3-(3'-Methylthio)propylmalic acid (R08624, EC 4.2.1.170). Catalysed by 3-isopropylmalate/(R)-2-methylmalate dehydratase large subunit: leuC.
- Links 2-Oxo-6-methylthiohexanoic acid and Dihomomethionine. 2-Oxo-6-methylthiohexanoic acid + L-Amino acid <=> Dihomomethionine + 2-Oxo acid (R08626, EC 2.6.1.-). Catalysed by branched-chain amino acid aminotransferase: ilvE.
- 2-(4'-Methylthio)butylmalic acid <=> 3-(4'-Methylthio)butylmalic acid (R08628, EC 4.2.1.170). Catalysed by 3-isopropylmalate/(R)-2-methylmalate dehydratase large subunit: leuC.
- 2-(5'-Methylthio)pentylmalic acid <=> 3-(5'-Methylthio)pentylmalic acid (R08634, EC 4.2.1.170). Catalysed by 3-isopropylmalate/(R)-2-methylmalate dehydratase large subunit: leuC.
- 2-(6'-Methylthio)hexylmalic acid <=> 3-(6'-Methylthio)hexylmalic acid (R08641, EC 4.2.1.170). Catalysed by 3-isopropylmalate/(R)-2-methylmalate dehydratase large subunit: leuC.
- 2-(7'-Methylthio)heptylmalic acid <=> 3-(7'-Methylthio)heptylmalic acid (R08645, EC 4.2.1.170). Catalysed by 3-isopropylmalate/(R)-2-methylmalate dehydratase large subunit: leuC.

## Modules complete in this genome
- Valine/isoleucine biosynthesis, pyruvate => valine / 2-oxobutanoate => isoleucine (M00019)
- Ornithine biosynthesis, glutamate => ornithine (M00028)
- Citrate cycle, first carbon oxidation, oxaloacetate => 2-oxoglutarate (M00010)
- Citrate cycle, second carbon oxidation, 2-oxoglutarate => oxaloacetate (M00011)
- Leucine biosynthesis, 2-oxoisovalerate => 2-oxoisocaproate (M00432)
- Pyruvate oxidation, pyruvate => acetyl-CoA (M00307)
